glycogen degradation I in an organism or community that the file does not name
Subsystem of Generated by homology with MetaCyc database (JunGeng/Microbiota-D3), a genome-scale metabolic model of an organism or community that the file does not name. It holds 3 reactions and 3 genes.

reaction | equation | compartment | EC | gene rule | PMID
GLUCOKIN-RXN: glucokinase;alpha-D-glucopyranose 6-kinase;ATP:D-glucose 6-phosphotransferase;hexokinase | ATP + D-Glucose => ADP + D-glucose-6-phosphate + H+ | system | 2.7.1.1, 2.7.1.2 | WP_012743688.1 | -
PHOSPHOGLUCMUT-RXN: phosphoglucomutase;alpha-phosphoglucomutase | alpha-D-glucopyranose 1-phosphate <=> D-glucose-6-phosphate | system | 5.4.2.2 | WP_012743433.1 | -
AMYLOMALT-RXN: amylomaltase;maltotriose alpha-1,4-glucanotransferase;maltotriose 4-alpha-glucanotransferase;maltotriose alpha-1,4-D-glucanotransferase | D-Glucose + maltotetraose <=> Maltose + maltotriose | system | 2.4.1.25 | WP_041254060.1 | -

Genes: WP_012743688.1, WP_041254060.1, WP_012743433.1